MetaCyc:sucrose biosynthesis II in Arabidopsis thaliana
Subsystem of Model Exported from COBRA Toolbox (emilpaulitz/PCM), a genome-scale metabolic model of Arabidopsis thaliana. It holds 5 reactions and 13 genes.

reaction | equation | compartment | EC | gene rule | PMID
alpha-D-Glucose 6-phosphate ketol-isomerase | alpha-D-Glucose 6-phosphate <-> D-Fructose 6-phosphate | chloroplast | 5.3.1.9 | LOC100828035 or lcl_NC_016134.3_prot_XP_003578256.1_4282 | -
UDP-glucose:D-fructose-6-phosphate 2-alpha-D-glucosyltransferase | UDP-Glucose + D-Fructose 6-phosphate -> Uridine diphosphate + H+, proton + Sucrose 6'-phosphate | chloroplast | 2.4.1.14 | Potri.018G124700 or Potri.018G025100 or Potri.006G064300 or Potri.017G057800 or Potri.013G095500 or Potri.001G317600 | -
alpha-D-glucose 1,6-phosphomutase | 2 H+, proton + Glucose 1-phosphate <-> D-Glucose 6-phosphate | chloroplast | 5.4.2.2 | LOC100838190 or lcl_NC_016133.3_prot_XP_003571717.2_3260 | -
sucrose-6F-phosphate phosphohydrolase | H2O, water + Sucrose 6'-phosphate -> Orthophosphate + 2 H+, proton + Sucrose | chloroplast | 3.1.3.24 | Potri.006G199800 or Potri.008G013300 or Potri.016G066100 | -
Phosphoglucomutase | beta-D-glucose 6-phosphate <-> Glucose 1-phosphate | chloroplast | 5.4.2.2 | LOC100838190 or lcl_NC_016133.3_prot_XP_003571717.2_3260 | -

Genes: LOC100828035, lcl_NC_016134.3_prot_XP_003578256.1_4282, LOC100838190, lcl_NC_016133.3_prot_XP_003571717.2_3260, Potri.006G199800, Potri.008G013300, Potri.016G066100, Potri.018G124700, Potri.018G025100, Potri.006G064300, Potri.017G057800, Potri.013G095500, Potri.001G317600